Pyrimidine catabolism in an organism or community that the file does not name
Subsystem of 163 (emmaatlls/git_repository_emma), a genome-scale metabolic model of an organism or community that the file does not name. It holds 6 reactions and 5 genes.
The model file names no subsystems; reactions are grouped by the subsystem or pathway that their identifiers have in BiGG, VMH, KEGG or MetaCyc, so a group may be only a fragment of its pathway.

1. Dihydropyrimidinase (5,6-dihydrouracil), EC 3.5.2.2
   5,6-dihydrouracil + H2O -> N-Carbamoyl-beta-alanine + H+  (cytosol)
   Genes: PLDIME_05541

2. B-ureidopropionase, EC 3.5.1.6
   N-Carbamoyl-beta-alanine + H2O + 2 H+ -> Beta-Alanine + CO2 + Ammonium  (cytosol)
   Genes: PLDIME_05539

3. Dihydropyrimidinase (dihydrothymine), EC 3.5.2.2
   5,6-Dihydrothymine + H2O -> 3-Ureidoisobutyrate + H+  (cytosol)
   Genes: PLDIME_05541

4. Beta-ureidopropionase (D-3-amino-isobutanoate forming)
   3-Ureidoisobutyrate + H2O + 2 H+ -> D-3-Amino-isobutanoate + CO2 + Ammonium  (cytosol)
   Genes: PLDIME_01268

5. Dihydrouracil dehydrogenase (NADP), EC 1.3.1.2
   5,6-dihydrouracil + NADP+ <-> H+ + NADPH + Uracil  (cytosol)
   Genes: PLDIME_05542 and PLDIME_05543

6. Dihydrothymin dehydrogenase (NADP), EC 1.3.1.2
   5,6-Dihydrothymine + NADP+ <-> H+ + NADPH + Thymine  (cytosol)
   Genes: PLDIME_05542 and PLDIME_05543

Genes: PLDIME_01268, PLDIME_05541, PLDIME_05542, PLDIME_05543, PLDIME_05539